Amino acids and related molecules in an organism or community that the file does not name
Subsystem of SRR9220047.asm1 (Gibbons-Lab/2021_microbiome_course_data), a genome-scale metabolic model of an organism or community that the file does not name. It holds 18 reactions and 9 genes.
The model file names no subsystems; reactions are grouped by the subsystem or pathway that their identifiers have in BiGG, VMH, KEGG or MetaCyc, so a group may be only a fragment of its pathway.

reaction | equation | compartment | EC | gene rule | PMID
APATi: Tetrahydrodipicolinate acetyltransferase | Acetyl-CoA + H2O + 2,3,4,5-Tetrahydrodipicolinate ⇌ N Acetyl L 2 amino 6 oxopimelate + Coenzyme A | cytosol | 2.3.1.-, 2.3.1.89 | k141_116_11 | -
APTA1i: Acetyl L L diaminopimelate aminotransferase | N Acetyl L 2 amino 6 oxopimelate + L-Glutamate → N6 Acetyl LL 2 6 diaminopimelate + 2-Oxoglutarate | cytosol | - | k141_116_15 | -
ADPDA: N6 acetyl LL 2 6 diaminoheptanedioate amidohydrolase | N6 Acetyl LL 2 6 diaminopimelate + H2O ⇌ LL-2,6-Diaminoheptanedioate + Acetate | cytosol | - | k141_51_3 | -
HSTPTr: Histidinol phosphate transaminase | L-Glutamate + 3-(Imidazol-4-yl)-2-oxopropyl phosphate ⇌ 2-Oxoglutarate + L-Histidinol phosphate | cytosol | 2.6.1.9 | - | -
FGLU_1: Formimidoylglutamase | N-Formimidoyl-L-glutamate + H2O → Formamide + L-Glutamate | cytosol | 3.5.3.8 | - | -
HIBHr: 3 hydroxyisobutyryl CoA hydrolase | H2O + S 3 Hydroxyisobutyryl CoA C25H38N7O18P3S → 3-Hydroxy-2-methylpropanoate + Coenzyme A + 2 H+ | cytosol | 3.1.2.4 | - | -
HIBD: 3 hydroxyisobutyrate dehydrogenase | 3-Hydroxy-2-methylpropanoate + Nicotinamide adenine dinucleotide → 2-Methyl-3-oxopropanoate + H+ + Nicotinamide adenine dinucleotide - reduced | cytosol | - | k141_68_49 | -
OCBT_1: Ornithine carbamoyltransferase | Carbamoyl phosphate + L Ornithine ⇌ L-Citrulline + H+ + Phosphate | cytosol | 2.1.3.3 | k141_140_36 | -
SALADC2: Sulfinoalanine decarboxylase | L-Cysteate + H+ → CO2 + Taurine | cytosol | 4.1.1.15, 4.1.1.29 | - | -
SHSL3: O succinylhomoserine lyase  methanethiol | Methanethiol + O-Succinyl-L-homoserine → H+ + L-Methionine + Succinate | cytosol | 4.2.99.9 | k141_116_3 | -
METSR_R2: L methionine R oxide  H2O2 | Hydrogen peroxide + L-Methionine → H2O + L methionine R oxide | cytosol | - | k141_134_1 | -
METSR_R1: L methionine R oxide reductase  trdrd | L methionine R oxide + Reduced thioredoxin → H2O + L-Methionine + Oxidized thioredoxin | cytosol | - | k141_134_1 | -
METSR_S2: L methionine S oxide reductase  H2O2 | Hydrogen peroxide + L-Methionine → H2O + L Methionine S oxide | cytosol | - | k141_192_28 | -
METSR_S1: L methionine S oxide reductase  trdrd | L Methionine S oxide + Reduced thioredoxin → H2O + L-Methionine + Oxidized thioredoxin | cytosol | 1.8.4.13, 1.8.4.14 | k141_192_28 | -
TRPAS1: Tryptophanase  L cysteine | L-Cysteine + H2O → Hydrogen sulfide + Ammonium + Pyruvate | cytosol | 4.4.1.1, 4.4.1.28, 4.4.1.8 | k141_116_3 | -
UNK5: 2 keto 4 methylthiobutyrate transamination | 2-keto-4-methylthiobutyrate + L-Aspartate → L-Methionine + Oxaloacetate | cytosol | - | k141_72_9 | -
IG3PS_1: Imidazole glycerol 3 phosphate synthase | L-Glutamine + 5-[(5-phospho-1-deoxyribulos-1-ylamino)methylideneamino]-1-(5-phosphoribosyl)imidazole-4-carboxamide → 5-Amino-1-(5-Phospho-D-ribosyl)imidazole-4-carboxamide + D-erythro-1-(Imidazol-4-yl)glycerol 3-phosphate + L-Glutamate + H+ | cytosol | 2.4.2.-, 4.1.3.- | - | -
IGPDH_1: Imidazoleglycerol phosphate dehydratase | D-erythro-1-(Imidazol-4-yl)glycerol 3-phosphate → H2O + 3-(Imidazol-4-yl)-2-oxopropyl phosphate | cytosol | 4.2.1.19 | - | -

Genes: k141_51_3, k141_116_11, k141_116_15, k141_68_49, k141_134_1, k141_192_28, k141_140_36, k141_116_3, k141_72_9